One subsystem of AGORA2 Streptococcus mutans TCI 173, a genome-scale metabolic model of Streptococcus mutans TCI 173, version 2.01: 27 reactions and 17 genes.

reaction | equation | compartment | EC | gene rule | PMID
alcophosphamide:NAD+ oxidoreductase | Aldophosphamide + H+ + NADH <-> Alcophosphamide + NAD+ | cytosol | - | K97_RS0108205 or K97_RS0100660 | -
2-carboxybenzaldehyde dehydrogenase | H2O + NAD+ + o-Formylbenzoic acid <-> 2 H+ + NADH + Phthalate | cytosol | - | I6L88_RS04405 or K97_RS0104365 | -
cis-3-Chloro-2-propene-1-ol:NAD+ oxidoreductase | cis-3-Chloro-2-propene-1-ol + NAD+ <-> cis-3-Chloroallyl aldehyde + H+ + NADH | cytosol | - | K97_RS0100660 or K97_RS0108205 | -
Cyromazine hydrolase | Cyclopropylmelamine + H2O + H+ <-> N-Cyclopropylammeline + Ammonium | cytosol | - | K97_RS0108130 | -
N-Cyclopropylammeline Hydrolase | N-Cyclopropylammeline + H2O + H+ <-> N-Cyclopropylammelide + Ammonium | cytosol | - | K97_RS0108130 | -
N-Cyclopropylammelide Hydrolase | N-Cyclopropylammelide + H2O + H+ <-> Cyanuric acid + Cyclopropylamine | cytosol | - | K97_RS0108130 | -
Dichloromethane chloride-lyase (chloride-hydrolysing) | Dichloromethane + H2O <-> 2 Hydrochloric Acid + formaldehyde | cytosol | - | K97_RS0104640 or WP_002262290.1 | -
formaldehyde:NAD+ oxidoreductase (mycothiol-formylating) | formaldehyde + Mycothiol + NAD+ <-> H+ + NADH + S-Formylmycothiol | cytosol | - | K97_RS0104365 or I6L88_RS04405 | -
5-deoxy-5-fluorocytidine aminohydrolase | 5-Deoxy-5-fluorocytidine + H2O + H+ <-> 5-Deoxy-5-fluorouridine + Ammonium | cytosol | - | K97_RS0102530 | -
N-Formimino-L-aspartate hydroxylase | N-Formimino-L-aspartate <-> H2O + Imidazolone acetate | cytosol | - | K97_RS0105395 | -
5-fluorouridine monophosphate:diphosphate phospho-alpha-D-ribosyl-transferase | 5-Fluorouracil + H+ + 5-Phospho-alpha-D-ribose 1-diphosphate <-> 5-Fluorouridine monophosphate + Diphosphate | cytosol | - | K97_RS0100180 or purF | -
2-Hydroxy-cyclohexan-1-one amidohydrolase | epsilon-Caprolactam + H2O <-> 6-Aminohexanoate | cytosol | - | K97_RS0105395 | -
Trichloroethanol:NAD+ Oxidoreductase | Chloral Hydrate + H+ + NADH -> Trichloroethanol + H2O + NAD+ | cytosol | 1.1.1.1 | K97_RS0108205 or K97_RS0100660 | -
4-Hydroxymethylsalicylaldehyde: NAD+ Oxidoreductase | 2-Hydroxy-4-hydroxymethyl-benzaldehyde + H2O + NAD+ <-> 4-Hydroxymethylsalicylate + 2 H+ + NADH | cytosol | - | I6L88_RS04405 or K97_RS0104365 | -
1-Hydroxy-2-naphthaldehyde: NAD+ Oxidoreductase | 1-Hydroxy-2-naphthaldehyde + H2O + NAD+ <-> 1-Hydroxy-2-naphthoate + 2 H+ + NADH | cytosol | - | K97_RS0104365 or I6L88_RS04405 | -
2-hydroxy-6-oxocyclohexane-1-carbonyl-CoA hydrolase (decyclizing) | 6-Oxo-2-hydroxycyclohexane-1-carboxyl-CoA + H2O <-> 3-Hydroxypimelyl-CoA + H+ | cytosol | - | K97_RS0100535 or WP_019805010.1 | -
4-hydroxy-5-phenyltetrahydro-1,3-oxazin-2-one:NAD+ oxidoreductase | 4-Hydroxy-5-phenyltetrahydro-1,3-oxazin-2-one + NAD+ <-> 5-Phenyl-1,3-oxazinane-2,4-dione + H+ + NADH | cytosol | - | K97_RS0100660 or K97_RS0108205 | -
3-Isopropylbut-3-enoyl-CoA thioesterase | 3-Isopropylbut-3-enoyl-CoA + H2O <-> 3-Isopropylbut-3-enoic acid + CoA + 2 H+ | cytosol | - | WP_019805010.1 or K97_RS0100535 | -
2-Ketocyclohexane-1-carboxyl-CoA Hydrolase | 2-Oxocyclohexane-1-carbonyl-CoA + H2O <-> 2 H+ + Pimeloyl-CoA | cytosol | - | WP_019805010.1 or K97_RS0100535 | -
ATP:5-methyldeoxycytidine-5-phosphate phosphotransferase | ATP + Deoxy-5-methylcytidylate <-> 5-Methyldeoxycytidine diphosphate + ADP | cytosol | - | pyrH | -
3-Methylsalicylaldehyde: NAD+ Oxidoreductase | H2O + 2-Hydroxy-3-methylbenzaldehyde + NAD+ <-> 3-Methylsalicylate + 2 H+ + NADH | cytosol | - | I6L88_RS04405 or K97_RS0104365 | -
1-Naphthaldehyde: NAD+ Oxidoreductase | 1-Naphthaldehyde + H2O + NAD+ <-> alpha-Naphthoic acid + 2 H+ + NADH | cytosol | - | I6L88_RS04405 or K97_RS0104365 | -
2-Naphthaldehyde: NAD+ Oxidoreductase | 2-Naphthaldehyde + H2O + NAD+ <-> beta-Naphthoic acid + 2 H+ + NADH | cytosol | - | K97_RS0104365 or I6L88_RS04405 | -
2-phenyl-1,3-propanediol monocarbamate:NAD+ oxidoreductase | 2-Phenyl-1,3-propanediol monocarbamate + NAD+ <-> 3-Carbamoyl-2-phenylpropionaldehyde + H+ + NADH | cytosol | - | K97_RS0100660 or K97_RS0108205 | -
trans-3-Chloro-2-propene-1-ol:NAD+ oxidoreductase | NAD+ + trans-3-Chloro-2-propene-1-ol <-> H+ + NADH + trans-3-Chloroallyl aldehyde | cytosol | - | K97_RS0100660 or K97_RS0108205 | -
6-thioinosine 5-monophosphate:NAD+ oxidoreductase | 6-Thioinosine 5-monophosphate + H2O + NAD+ <-> 6-Thioxanthine 5-monophosphate + H+ + NADH | cytosol | - | WP_002262457.1 | -
ATP:viomycin O-phosphotransferase | ATP + Viomycin <-> ADP + H+ + O-Phosphoviomycin | cytosol | - | K97_RS0107155 or I6L88_RS02015 | -

Subsystem: Xenobiotics metabolism